Methionine and cysteine metabolism in Lactobacillus reuteri CF48 3A
Subsystem of AGORA2 Lactobacillus reuteri CF48 3A, a genome-scale metabolic model of Lactobacillus reuteri CF48 3A, version 2.01. It holds 15 reactions and 17 genes.
Reactions are grouped by the subsystem they have in other AGORA2 strains.

- L-homoserine + Succinyl-CoA => Coenzyme A + O-Succinyl-L-homoserine in the cytoplasm. homoserine O-succinyltransferase (EC 2.3.1.46), encoded by 525341.3.189.peg.
- L-Methionine Sulfoxide + Reduced thioredoxin <=> Water + L-methionine + Oxidized thioredoxin in the cytoplasm. L-methionine-S-oxide reductase, reversible (EC 1.8.4.13, 1.8.4.14), encoded by 525341.3.peg.1841.
- ATP + Water + L-methionine => S-Adenosyl-L-methionine + hydrogenphosphate + Diphosphate in the cytoplasm. Methionine Adenosyltransferase (EC 2.5.1.6), encoded by 525341.3.peg.759.
- S-Adenosyl-L-methionine + L-homocysteine => S-Adenosyl-L-homocysteine + proton + L-methionine in the cytoplasm. homocysteine S-methyltransferase (EC 2.1.1.10), encoded by 525341.3.1749.peg.
- S-Adenosyl-L-homocysteine + Water <=> Adenine + S-Ribosyl-L-homocysteine in the cytoplasm. S-adenosylhomocysteine nucleosidase reversible (EC 3.2.2.9), encoded by 525341.3.peg.1410.
- S-Ribosyl-L-homocysteine => 4,5-dihydroxy-2,3-pentanedione + L-homocysteine in the cytoplasm. S-ribosylhomocysteine cleavage enzyme (EC 4.4.1.21), encoded by 525341.3.peg.1195.
- L-homocysteine + L-serine => L-cystathionine + Water in the cytoplasm. Cystathionine Beta-Synthase (EC 4.2.1.22), encoded by 525341.3.188_5.peg or 525341.3.602_8.peg.
- L-cystathionine + Water => 2-Oxobutanoate + L-cysteine + Ammonium in the cytoplasm. Cystathionine G-Lyase (EC 4.4.1.1), encoded by 525341.3.peg.433.
- L-cysteine + Water => Hydrogen sulfide + Ammonium + Pyruvate in the cytoplasm. Cysteine Desulfhydrase (EC 4.4.1.1), encoded by 525341.3.peg.433.
- O-Acetyl-L-serine + Hydrogen sulfide => Acetate + L-cysteine + proton in the cytoplasm. cysteine synthase (EC 2.5.1.47), encoded by 525341.3.188_5.peg or 525341.3.602_8.peg.
- O-Acetyl-L-serine + Reduced thioredoxin + thiosulfate(2-) <=> Acetate + L-cysteine + proton + Sulfite + Oxidized thioredoxin in the cytoplasm. cysteine synthase (Thiosulfate) (EC 2.5.1.47), encoded by 525341.3.peg.188 or 525341.3.peg.602.
- 5 Methyltetrahydropteroyltri L glutamate + L-homocysteine => L-methionine + Tetrahydropteroyltri L glutamate in the cytoplasm. 5 methyltetrahydropteroyltriglutamate homocysteine S methyltransferase (EC 2.1.1.14), encoded by 525341.3.1222_20.peg.
- Acetyl-CoA + L-serine => O-Acetyl-L-serine + Coenzyme A in the cytoplasm. Serine acetyltransferase (EC 2.3.1.30), encoded by 525341.3.1399_3.peg or 525341.3.390_2.peg.
- 2-keto-4-methylthiobutyrate + L-glutamate => 2-Oxoglutarate + L-methionine in the cytoplasm. 2-keto-4-methylthiobutyrate transamination (EC 2.6.1.5, 2.6.1.57), encoded by 525341.3.peg.549.
- L-serine => Ammonium + Pyruvate in the cytoplasm. L-Serine Ammonia-Lyase Ec:4.3.1.17, encoded by 525341.3.peg.1228 and 525341.3.peg.1229.